Pathway: Porphyrin metabolism - Wolbachia endosymbiont of Drosophila innubila
KEGG pathway weh00860
Organism: Wolbachia endosymbiont of Drosophila innubila (Prokaryotes > Bacteria > Alphaproteobacteria > Wolbachia)
Projected from a reference pathway through KEGG orthologs, so not all of it need apply to this organism.
Class: Metabolism > Metabolism of cofactors and vitamins

Porphyrins are a group of chemical compounds with the backbone ring structure consisting of four linked pyrrole units. Metal complexes of porphyrins, as well as those of corrinoids with the one-carbon shorter ring structure, play important biological roles. They include iron-containing heme, magnesium-containing chlorophyll, nickel-containing coenzyme F430 and cobalt-containing cobamide (such as vitamin B12 coenzyme) as shown in this map.

Heme biosynthesis, plants and bacteria, glutamate => heme (module M00121, partly present)
1) L-Glutamate => L-Glutamyl-tRNA(Glu). tRNA(Glu) + L-Glutamate + ATP <=> L-Glutamyl-tRNA(Glu) + Diphosphate + AMP (R05578, EC 6.1.1.17). Catalysed by glutamyl-tRNA synthetase: J4T77_01470, J4T77_04145.
2) L-Glutamyl-tRNA(Glu) => (S)-4-Amino-5-oxopentanoate. Reaction R04109. No gene is listed for this step.
3) (S)-4-Amino-5-oxopentanoate => 5-Aminolevulinate. Reaction R02272. No gene is listed for this step.
4) 5-Aminolevulinate => Porphobilinogen. 2 5-Aminolevulinate <=> Porphobilinogen + 2 H2O (R00036, EC 4.2.1.24). Catalysed by porphobilinogen synthase: hemB (J4T77_00785).
5) Porphobilinogen => Hydroxymethylbilane. 4 Porphobilinogen + H2O <=> Hydroxymethylbilane + 4 Ammonia (R00084, EC 2.5.1.61). Catalysed by hydroxymethylbilane synthase: hemC (J4T77_01650).
6) Hydroxymethylbilane => Uroporphyrinogen III. Hydroxymethylbilane <=> Uroporphyrinogen III + H2O (R03165, EC 4.2.1.75). Catalysed by uroporphyrinogen-III synthase: J4T77_05400.
7) Uroporphyrinogen III => Coproporphyrinogen III. Uroporphyrinogen III <=> Coproporphyrinogen III + 4 CO2 (R03197, EC 4.1.1.37). Catalysed by uroporphyrinogen decarboxylase: hemE (J4T77_05240).
8) Coproporphyrinogen III => Protoporphyrinogen IX. Coproporphyrinogen III + Oxygen <=> Protoporphyrinogen IX + 2 CO2 + 2 H2O (R03220, EC 1.3.3.3). Catalysed by coproporphyrinogen III oxidase: hemF (J4T77_06180).
9) Protoporphyrinogen IX => Protoporphyrin. Protoporphyrinogen IX + 3 Acceptor <=> Protoporphyrin + 3 Reduced acceptor (R12605, EC 1.3.99.-). Catalysed by protoporphyrinogen IX oxidase: hemJ (J4T77_01545).
10) Protoporphyrin => Heme. Protoporphyrin + Fe2+ <=> Heme + 2 H+ (R00310, EC 4.98.1.1). Catalysed by protoporphyrin/coproporphyrin ferrochelatase: hemH (J4T77_06070).

Further reactions
  Coproporphyrin III => Fe-coproporphyrin III. Fe-coproporphyrin III + 2 H+ <=> Coproporphyrin III + Fe2+ (R11329, EC 4.99.1.9). Catalysed by protoporphyrin/coproporphyrin ferrochelatase: hemH.
  Glycine => 5-Aminolevulinate. Succinyl-CoA + Glycine <=> 5-Aminolevulinate + CoA + CO2 (R00830, EC 2.3.1.37). Catalysed by 5-aminolevulinate synthase: hemA (J4T77_06490).
  Uroporphyrinogen I => Coproporphyrinogen I. Uroporphyrinogen I <=> Coproporphyrinogen I + 4 CO2 (R04972, EC 4.1.1.37). Catalysed by uroporphyrinogen decarboxylase: hemE.
  Fe2+ => Fe3+. Oxygen + 4 Fe2+ + 4 H+ <=> 4 Fe3+ + 2 H2O (R00078, EC 1.16.3.1). Catalysed by bacterioferritin: bfr (J4T77_06355).
  Heme => Heme O. Heme + H2O + trans,trans-Farnesyl diphosphate <=> Heme O + Diphosphate (R07411, EC 2.5.1.141). Catalysed by heme o synthase: J4T77_02235.
  Heme O => Heme A. Heme O + H2O + 2 Acceptor <=> Heme A + 2 Reduced acceptor (R07412, EC 1.17.99.9). Catalysed by heme a synthase: J4T77_01485.

Compounds on the reference map, across all species
L-Glutamate; Heme; Glycine; L-Threonine; Cobamide coenzyme; 5-Aminolevulinate; Bilirubin; Biliverdin; Cytochrome c; Cob(II)alamin; Siroheme; Cob(I)alamin; Porphobilinogen; Aquacob(III)alamin; Hydroxymethylbilane; Uroporphyrinogen III; Protoporphyrinogen IX; Hemoglobin; Chlorophyllide; Protoporphyrin; Precorrin 2; Uroporphyrin III; 4,5-Dioxopentanoate; Cyanocobalamin; Protochlorophyllide; L-Glutamyl-tRNA(Glu); Transferrin[Fe(II)]2; Dimethylbenzimidazole; Transferrin[Fe(III)]2; (R)-1-Aminopropan-2-ol; Coproporphyrinogen III; Aminoimidazole ribotide; Magnesium protoporphyrin; (S)-4-Amino-5-oxopentanoate; D-1-Aminopropan-2-ol O-phosphate; Magnesium protoporphyrin monomethyl ester; N1-(5-Phospho-alpha-D-ribosyl)-5,6-dimethylbenzimidazole; Chlorophyll a; Chlorophyll b; Uroporphyrinogen I; Uroporphyrin I; Coproporphyrinogen I; Coproporphyrin I; Coproporphyrin III; Precorrin 3A; Cobyrinate; Cobinamide; alpha-Ribazole; Coenzyme F430; Sirohydrochlorin; Apoferritin; Apotransferrin; Oxyhemoglobin; Myoglobin; Cytochrome a; Catalase; Peroxidase; (3Z)-Phycocyanobilin; Bilirubin beta-diglucuronide; L-Urobilinogen; I-Urobilinogen; D-Urobilinogen; L-Urobilin; Urobilin; D-Urobilin; Pheophytin a; Bacteriopheophytin; (3Z)-Phycoerythrobilin; (3Z)-Phytochromobilin; Precorrin 6Y; Precorrin 6X; Hydrogenobyrinate; Precorrin 3B; Precorrin 4; Precorrin 8X; Precorrin 5; Hydrogenobyrinate a,c diamide; Cob(II)yrinate a,c diamide; Cob(I)yrinate a,c diamide; Adenosyl cobyrinate a,c diamide; Adenosyl cobyrinate hexaamide; Adenosyl cobinamide; Adenosyl cobinamide phosphate; Adenosine-GDP-cobinamide; Bacteriochlorophyll a; Bacteriochlorophyll b; Cobalt-sirohydrochlorin; Cobalt-precorrin 4; Cobalt-precorrin 6; Cobalt-dihydro-precorrin 6; Cobalt-precorrin 8; 15,16-Dihydrobiliverdin; 13(1)-Hydroxy-magnesium-protoporphyrin IX 13-monomethyl ester; 13(1)-Oxo-magnesium-protoporphyrin IX 13-monomethyl ester; Divinylprotochlorophyllide; Divinyl chlorophyllide a; Divinylchlorophyll a; Zn-Bacteriochlorophyll a; L-Threonine O-3-phosphate; Fe2+; Fe3+; Heme A; Heme O; Cobalt-precorrin 5A; Cobalt-precorrin 5B; Cobalt-precorrin 7; 7(1)-Hydroxychlorophyllide a; Chlorophyllide b; Cobalt-factor III; Pheophorbide a; Red chlorophyll catabolite; Pyropheophorbide a; Primary fluorescent chlorophyll catabolite; 7(1)-Hydroxychlorophyll a; 3-Vinylbacteriochlorophyllide a; 3-Hydroxyethylbacteriochlorophyllide a; 3-Hydroxyethylchlorophyllide a; Bacteriochlorophyllide a; Bacteriochlorophyllide b; 8-Ethyl-12-methyl-3-vinylbacteriochlorophyllide d; Bacteriochlorophyllide d; Bacteriochlorophyllide c; Bacteriochlorophyll d; Bacteriochlorophyll c; Ferritin; 5-Oxo-delta-bilirubin; Geranylgeranyl bacteriochlorophyllide a; Fe-coproporphyrin III; 8,12-Diethyl-3-vinylbacteriochlorophyllide d; 12-Ethyl-8-propyl-3-vinylbacteriochlorophyllide d; 12-Ethyl-8-isobutyl-3-vinylbacteriochlorophyllide d; 8-Ethyl-12-methylbacteriochlorophyllide d; 8,12-Diethylbacteriochlorophyllide d; 12-Ethyl-8-propylbacteriochlorophyllide d; 12-Ethyl-8-isobutylbacteriochlorophyllide d; Geranylgeranyl bacteriochlorophyllide b; Nickel-sirohydrochlorin; Nickel-sirohydrochlorin a,c-diamide; 15,17(3)-Seco-F430-17(3)-acid; Bacteriochlorophyllide e; Biliverdin-IX-delta; Biliverdin-IX-beta; 5-Hydroxybenzimidazole; 12,18-Didecarboxysiroheme; Dihydro-heme d1; Heme d1; 5-Methoxybenzimidazole; 5-Methoxy-6-methylbenzimidazole

Related pathways
  Purine metabolism; Alanine, aspartate and glutamate metabolism; Glycine, serine and threonine metabolism; Riboflavin metabolism
